One subsystem of AGORA2 Enterococcus faecalis B69486, a genome-scale metabolic model of Enterococcus faecalis B69486, version 2.01: 4 reactions and 6 genes.

1. Citrate Lyase, EC 4.1.3.6
   Citrate => Acetate + Oxaloacetate  (cytosol)
   Genes: Q99_RS17360 or Q99_RS17355 or Q99_RS17365

2. Malate Dehydrogenase, EC 1.1.1.299, 1.1.1.37
   L-malate + NAD+ <=> H+ + NADH + Oxaloacetate  (cytosol)
   Genes: 1151189.3.2103_38.peg or 1151189.3.2810_38.peg

3. fumarate reductase, EC 1.3.99.1
   Fumarate + Ubiquinol-8 => Ubiquinone-8 + Succinate  (cytosol)

4. succinate dehydrogenase, EC 1.3.5.2
   FAD + Succinate <=> FADH2 + Fumarate  (cytosol)
   Genes: Q99_RS05930

Genes: Q99_RS17360, Q99_RS17355, Q99_RS17365, 1151189.3.2103_38.peg, 1151189.3.2810_38.peg, Q99_RS05930

Subsystem: Citric acid cycle